Vitamin B6 metabolism in Afipia carboxidovorans OM5
Subsystem of KBase model GCF_000218565.1, a genome-scale metabolic model of Afipia carboxidovorans OM5. It holds 8 reactions and 7 genes.
The model file names no subsystems; reactions are grouped by the subsystem or pathway that their identifiers have in BiGG, VMH, KEGG or MetaCyc, so a group may be only a fragment of its pathway.

1. pyridoxine 5'-phosphate synthase (rxn04070_c0), EC 2.6.99.2
   1-deoxy-D-xylulose5-phosphate + 3-Amino-2-oxopropyl phosphate → 2 H2O + Phosphate + H+ + Pyridoxine phosphate  (cytosol)
   Genes: OCA5_RS10945

2. Pyridoxine 5-phosphate:oxygen oxidoreductase (deaminating) (rxn00209_c0), EC 1.4.3.5
   O2 + Pyridoxine phosphate → Pyridoxal phosphate + H2O2  (cytosol)
   Genes: OCA5_RS05920

3. D-erythrose 4-phosphate:NAD+ oxidoreductase (rxn01331_c0), EC 1.2.1.72
   H2O + NAD + D-Erythrose4-phosphate → NADH + 2 H+ + 4-Phosphoerythronate  (cytosol)
   Genes: OCA5_RS17290 and OCA5_RS04070

4. Pyridoxamine-5'-phosphate:oxygen oxidoreductase (deaminating) (rxn00208_c0), EC 1.4.3.5
   H2O + O2 + Pyridoxamine phosphate → NH3 + Pyridoxal phosphate + H2O2  (cytosol)
   Genes: OCA5_RS05920

5. NAD-dependent threonine 4-phosphate dehydrogenase (rxn03951_c0), EC 1.1.1.262
   NAD + 4-(Phosphonooxy)-threonine ⇌ NADH + H+ + 2-Amino-3-oxo-4-phosphonooxybutyrate  (cytosol)
   Genes: OCA5_RS08510

6. O-Phospho-4-hydroxy-L-threonine phospho-lyase (adding water) (rxn03446_c0), EC 4.2.3.1
   H2O + 4-(Phosphonooxy)-threonine → Phosphate + 4-Hydroxy-L-threonine  (cytosol)
   Genes: OCA5_RS16345

7. O-Phospho-4-hydroxy-L-threonine:2-oxoglutarate aminotransferase (rxn03445_c0), EC 2.6.1.52
   2-Oxoglutarate + 4-(Phosphonooxy)-threonine ⇌ L-Glutamate + 2-Oxo-3-hydroxy-4-phosphobutanoate  (cytosol)
   Genes: OCA5_RS04785

8. Pyridoxal 5-phosphate synthase (rxn05144_c0)
   L-Glutamine + Glyceraldehyde3-phosphate + D-Ribulose5-phosphate → 3 H2O + Phosphate + Pyridoxal phosphate + L-Glutamate + H+  (cytosol)

Genes: OCA5_RS10945, OCA5_RS17290, OCA5_RS04070, OCA5_RS05920, OCA5_RS08510, OCA5_RS16345, OCA5_RS04785